Plant polysaccharide degradation in Streptococcus mitis SK569
Subsystem of AGORA2 Streptococcus mitis SK569, a genome-scale metabolic model of Streptococcus mitis SK569, version 2.01. It holds 6 reactions and 4 genes.

1. UDP-apiose:apigenin 7-O-beta-D-glucoside 2-O-beta-D-apiofuranosyltransferase (ABGAFT)
   Apigenin 7-O-beta-D-glucoside + UDP-apiose <-> Apigenin 7-O-[beta-D-apiosyl-(1->2)-beta-D-glucoside] + H+ + UDP  (cytosol)
   Genes: HMPREF9959_RS06265

2. Digalacturonate hydrolase (DGNTH)
   Digalacturonate + H2O <-> 2 D-Galacturonate  (cytosol)
   Genes: HMPREF9959_RS08370

3. Beta-2-1 fructan degradation, extracellular (KESTOASEe), EC 3.2.1.65
   2 H2O + Kestose (2 fru, 1 glc inulin-type fructo-oligosaccharide) -> 2 D-Fructose + D-glucose  (extracellular space)

4. Beta-2-1 fructan degradation, extracellular (KESTOPTASEe), EC 3.2.1.65
   4 H2O + Kestopentaose (4 fru, 1 glc inulin-type fructo-oligosaccharide) -> 4 D-Fructose + D-glucose  (extracellular space)

5. Beta-2-1 fructan degradation, extracellular (KESTOTTRASEe), EC 3.2.1.65
   3 H2O + Kestotetraose (3 fru, 1 glc inulin-type fructo-oligosaccharide) -> 3 D-Fructose + D-glucose  (extracellular space)

6. sucrose hydrolyzing enzyme (SUCR), EC 3.2.1.26
   H2O + Sucrose -> D-Fructose + D-glucose  (cytosol)
   Genes: HMPREF9959_RS04245 or WP_000432739.1

Genes: HMPREF9959_RS06265, HMPREF9959_RS08370, HMPREF9959_RS04245, WP_000432739.1